filtered-Reactions.tbl (DriesClose/Validation-PaRMMoSaHN): PWY-8275
Organism: an organism or community that the file does not name
3 reactions and 2 genes.

- H+ + CO2 + Acetyl-CoA + 2 Reducedferredoxin <=> Pyruvate + CoA + 2 Oxidizedferredoxin in the cytosol. pyruvate ferredoxin oxidoreductase (EC 1.2.7.1, 1.2.7.2), encoded by BCPNCO_11425 or BCPNCO_12770.
- 2 H+ + Pyruvate + CoA + FMN => CO2 + Acetyl-CoA + FMNH2 in the cytosol. PDH2 (EC 1.2.7.1, 1.2.7.2), encoded by BCPNCO_11425 or BCPNCO_12770.
- CoA + 2-Oxobutyrate + 2 Oxidizedferredoxin => H+ + CO2 + Propionyl-CoA + 2 Reducedferredoxin in the cytosol. 2-oxobutanoate:ferredoxin 2-oxidoreductase (CoA-propionylating) (EC 1.2.7.1, 1.2.7.2), encoded by BCPNCO_11425 or BCPNCO_12770.

Genes: BCPNCO_11425, BCPNCO_12770